One subsystem of BIN_15_SEED_model (celawson87/reverseEcology), a genome-scale metabolic model of an organism or community that the file does not name: 4 reactions and 3 genes.
The model file names no subsystems; reactions are grouped by the subsystem or pathway that their identifiers have in BiGG, VMH, KEGG or MetaCyc, so a group may be only a fragment of its pathway.

reaction | equation | compartment | EC | gene rule | PMID
D-glycero-D-manno-hepose 1-phosphate adenyltransferase | ATP + D-Glycero-D-manno-heptose1-phosphate ⇌ ADP-D-glycero-D-manno-heptose + PPi | cytosol_0 | 2.7.-.- | kb|g.261670.CDS.1636 | -
CTP:3-deoxy-D-manno-octulosonate cytidylyltransferase | KDO + CTP → PPi + CMP-KDO | cytosol_0 | 2.7.7.38 | kb|g.261670.CDS.1319 | -
sedoheptulose 7-phosphate isomerase | Sedoheptulose7-phosphate ⇌ D-Glycero-D-manno-heptose7-phosphate | cytosol_0 | 5.-.-.- | kb|g.261670.CDS.649 | -
D-glycero-D-manno-heptose 7-phosphate kinase | ATP + D-Glycero-D-manno-heptose7-phosphate ⇌ D-Glycero-D-manno-heptose1-7-bisphosphate + ADP | cytosol_0 | 2.7.-.- | kb|g.261670.CDS.1636 | -

Subsystem: Lipopolysaccharide biosynthesis